Oxidative phosphorylation - Chlamydia trachomatis J/6276tet1
KEGG pathway ctjt00190
Organism: Chlamydia trachomatis J/6276tet1 (Prokaryotes > Bacteria > Chlamydiota > Chlamydia)
The steps and any description are KEGG's general ones. This genome's genes are matched to them by orthology.
Class: Metabolism > Energy metabolism

[Reactions]
Succinate + Quinone => Fumarate + Hydroquinone. Quinone + Succinate <=> Hydroquinone + Fumarate (R02164, EC 1.3.5.1). Catalysed by succinate dehydrogenase flavoprotein subunit: sdhA (CTJTET1_03145); succinate dehydrogenase iron-sulfur subunit: sdhB (CTJTET1_03140); succinate dehydrogenase cytochrome b subunit: CTJTET1_03150.

[Other genes on the map]
CTJTET1_00070: cytochrome d ubiquinol oxidase subunit I [K00425; EC 7.1.1.7]
CTJTET1_00075: cytochrome d ubiquinol oxidase subunit II [K00426; EC 7.1.1.7]
CTJTET1_01590: V-type ATP synthase subunit A [K02117; EC 7.1.2.2, 7.2.2.1]
CTJTET1_01585: V-type ATP synthase subunit B [K02118]
CTJTET1_01580: V-type ATP synthase subunit D [K02120]
CTJTET1_01600: V-type ATP synthase subunit E [K02121]
CTJTET1_01575: V-type ATP synthase subunit I [K02123]
CTJTET1_01570: V-type ATP synthase subunit K [K02124]
CTJTET1_04285: inorganic pyrophosphatase [K01507; EC 3.6.1.1]
